EMBL GEMs Rhodobacter sphaeroides ATCC 17025: Vitamins and Cofactor Biosynthesis
Organism: Rhodobacter sphaeroides ATCC 17025
3 reactions and 3 genes.
The model file names no subsystems; reactions are grouped by the subsystem or pathway that their identifiers have in BiGG, VMH, KEGG or MetaCyc, so a group may be only a fragment of its pathway.

1. Acyl Carrier Protein Synthase, EC 3.6.1.-
   CoA + H2O → 2 H+ + Pantetheine 4'-phosphate + Adenosine 3',5'-bisphosphate  (cytosol)
   Genes: WP_011909592.1

2. Oxygen Independent coproporphyrinogen-III oxidase
   2 S-Adenosyl-L-methionine + Coproporphyrinogen III + 2 NADPH + 2 Ferredoxin (oxidized form 4:2) → 2 CO2 + 2 5'-Deoxyadenosine + 2 H+ + 2 L-Methionine + 2 NADP+ + Protoporphyrinogen IX + 2 Ferredoxin (reduced form 4:2)  (cytosol)
   Genes: WP_011909609.1

3. Phosphopantothenate-cysteine ligase, EC 6.3.2.5
   D-4'-Phosphopantothenate + CTP + L-Cysteine → N-((R)-4-Phosphopantothenoyl)-L-cysteine + CDP + H+ + Phosphate  (cytosol)
   Genes: WP_011907541.1

Genes: WP_011909592.1, WP_011909609.1, WP_011907541.1